Histidine metabolism in Plasmodium falciparum 3D7
Subsystem of Plasmodium falciparum 3D7_GCF_000002765.6.faa (wupeng1998/PEAR), a genome-scale metabolic model of Plasmodium falciparum 3D7. It holds 6 reactions and 4 genes.
The model file names no subsystems; reactions are grouped by the subsystem or pathway that their identifiers have in BiGG, VMH, KEGG or MetaCyc, so a group may be only a fragment of its pathway.

1. Allantoate amidinohydrolase  reversible, EC 3.5.3.4
   Allantoate + H2O ⇌ (-)-Ureidoglycolate + Urea  (cytosol)
   Genes: XP_001348558.1 or XP_002808798.1

2. Phosphoribosylpyrophosphate synthetase, EC 2.7.6.1
   ATP + Alpha-D-Ribose 5-phosphate ⇌ AMP + H+ + 5-Phospho-alpha-D-ribose 1-diphosphate  (cytosol)
   Genes: XP_001349991.1 or XP_001350019.1

3. ATP phosphoribosyltransferase, EC 2.4.2.17
   ATP + 5-Phospho-alpha-D-ribose 1-diphosphate → Diphosphate + 1-(5-Phosphoribosyl)-ATP  (cytosol)

4. Histidinol dehydrogenase, EC 1.1.1.23
   H2O + L-Histidinol + 2 NAD+ → 3 H+ + L-Histidine + 2 NADH  (cytosol)

5. 1-(5-phosphoribosyl)-5-[(5-phosphoribosylamino)methylideneamino)imidazole-4-carboxamide isomerase, EC 5.3.1.16
   1-(5-Phosphoribosyl)-5-[(5-phosphoribosylamino)methylideneamino]imidazole-4-carboxamide ⇌ 5-[(5-phospho-1-deoxyribulos-1-ylamino)methylideneamino]-1-(5-phosphoribosyl)imidazole-4-carboxamide  (cytosol)

6. Imidazole-glycerol-3-phosphate synthase, EC 2.4.2.-, 4.1.3.-
   L-Glutamine + 5-[(5-phospho-1-deoxyribulos-1-ylamino)methylideneamino]-1-(5-phosphoribosyl)imidazole-4-carboxamide → 5-Amino-1-(5-Phospho-D-ribosyl)imidazole-4-carboxamide + D-erythro-1-(Imidazol-4-yl)glycerol 3-phosphate + L-Glutamate + H+  (cytosol)

Genes: XP_001348558.1, XP_002808798.1, XP_001349991.1, XP_001350019.1